One subsystem of KBase model GCF_000147355.1, a genome-scale metabolic model of Sulfurimonas autotrophica DSM 16294: 12 reactions and 6 genes.
The model file names no subsystems; reactions are grouped by the subsystem or pathway that their identifiers have in BiGG, VMH, KEGG or MetaCyc, so a group may be only a fragment of its pathway.

1. dimethyallyl diphosphate:NADP+ oxidoreductase, EC 1.17.1.2
   NADPH + H+ + 1-Hydroxy-2-methyl-2-butenyl 4-diphosphate → H2O + NADP + DMAPP  (cytosol)
   Genes: SAUT_RS04685
   KEGG R07219

2. Dimethylallyl-diphosphate:isopentenyl-diphosphate, EC 2.5.1.1
   Isopentenyldiphosphate + DMAPP → PPi + H+ + Geranyldiphosphate  (cytosol)
   Genes: SAUT_RS01505
   KEGG R01658

3. Geranyl-diphosphate:isopentenyl-diphosphate geranyltrans-transferase, EC 2.5.1.10
   Isopentenyldiphosphate + Geranyldiphosphate → PPi + H+ + Farnesyldiphosphate  (cytosol)
   Genes: SAUT_RS01505
   KEGG R02003

4. Undecaprenyl diphosphate synthase, EC 2.5.1.31
   8 Isopentenyldiphosphate + Farnesyldiphosphate ⇌ 8 PPi + 8 H+ + Bactoprenyl diphosphate  (cytosol)
   Genes: SAUT_RS06510

5. (2E,6E)-farnesyl-diphosphate:isopentenyl-diphosphate farnesyltranstransferase (adding 3 isopentenyl units), EC 2.5.1.83
   3 Isopentenyldiphosphate + Farnesyldiphosphate → 3 PPi + 3 H+ + all-trans-Hexaprenyl diphosphate  (cytosol)
   KEGG R09245

6. 1-Deoxy-D-xylulose-5-phosphate isomeroreductase, EC 1.1.1.267
   NADP + 2-C-methyl-D-erythritol4-phosphate ⇌ NADPH + H+ + 1-deoxy-D-xylulose5-phosphate  (cytosol)
   Genes: SAUT_RS00495
   KEGG R05688

7. 1-hydroxy-2-methyl-2-(E)-butenyl 4-diphosphate reductase (dmpp), EC 1.17.1.2
   NADH + H+ + 1-Hydroxy-2-methyl-2-butenyl 4-diphosphate → H2O + NAD + DMAPP  (cytosol)
   Genes: SAUT_RS04685
   KEGG R08210

8. isopentenyl-diphosphate:NAD+ oxidoreductase, EC 1.17.1.2
   NADH + H+ + 1-Hydroxy-2-methyl-2-butenyl 4-diphosphate → H2O + NAD + Isopentenyldiphosphate  (cytosol)
   Genes: SAUT_RS04685
   KEGG R08209

9. CTP: 2-C-Methyl-D-erythritol 4-phosphate cytidylyltransferase, EC 2.7.7.60
   CTP + 2-C-methyl-D-erythritol4-phosphate ⇌ PPi + 4--cytidine5-diphospho-2-C-methyl-D-erythritol  (cytosol)
   Genes: SAUT_RS07715
   KEGG R05633

10. ATP:4-(Cytidine 5'-diphospho)-2-C-methyl-D-erythritol 2-phosphotransferase, EC 2.7.1.148
   ATP + 4--cytidine5-diphospho-2-C-methyl-D-erythritol ⇌ ADP + H+ + 2-phospho-4--cytidine5-diphospho-2-C-methyl-D-erythritol  (cytosol)
   Genes: SAUT_RS08975
   KEGG R05634

11. 2-Phospho-4-(cytidine 5'-diphospho)-2-C-methyl-D-erythritol CMP-lyase (cyclizing), EC 4.6.1.12
   2-phospho-4--cytidine5-diphospho-2-C-methyl-D-erythritol ⇌ CMP + 2-C-methyl-D-erythritol2-4-cyclodiphosphate  (cytosol)
   Genes: SAUT_RS07715
   KEGG R05637

12. isopentenyl-diphosphate:NAD(P)+ oxidoreductase, EC 1.17.1.2
   NADPH + H+ + 1-Hydroxy-2-methyl-2-butenyl 4-diphosphate → H2O + NADP + Isopentenyldiphosphate  (cytosol)
   Genes: SAUT_RS04685
   KEGG R05884

Genes: SAUT_RS04685, SAUT_RS00495, SAUT_RS07715, SAUT_RS08975, SAUT_RS01505, SAUT_RS06510

Subsystem: Terpenoid backbone biosynthesis